Lactobacillus crispatus strain UMNLC13 (Tjmoutinho/Lactobacillus): Amino sugar and nucleotide sugar metabolism
Organism: Lactobacillus crispatus
12 reactions and 9 genes.
The model file names no subsystems; reactions are grouped by the subsystem or pathway that their identifiers have in BiGG, VMH, KEGG or MetaCyc, so a group may be only a fragment of its pathway.

- CDPparatose ⇌ CDPtyvelose in the cytosol. CDP-3,6-dideoxy-D-glucose 2-epimerase (EC 5.1.3.10), encoded by 47770__SBML_DOTMSBML_DOT__peg_._1419.
- H2O + N-Acetyl-D-glucosamine 6-phosphate ⇌ Acetate + D-Glucosamine phosphate in the cytosol. N-Acetyl-D-glucosamine-6-phosphate amidohydrolase (EC 3.5.1.25), encoded by 47770__SBML_DOTMSBML_DOT__peg_._231.
- H2O + D-Glucosamine phosphate → NH3 + D-fructose-6-phosphate in the cytosol. D-glucosamine-6-phosphate aminohydrolase (ketol isomerizing) (EC 3.5.99.6), encoded by 47770__SBML_DOTMSBML_DOT__peg_._1933.
- D-Glucosamine1-phosphate ⇌ D-Glucosamine phosphate in the cytosol. D-Glucosamine 1-phosphate 1,6-phosphomutase (EC 5.4.2.10), encoded by 47770__SBML_DOTMSBML_DOT__peg_._326.
- NADP + UDP-MurNAc ⇌ NADPH + H+ + UDP-N-acetylglucosamine enolpyruvate in the cytosol. UDP-N-acetylmuramate:NADP+ oxidoreductase (EC 1.1.1.158, 1.3.1.98), encoded by 47770__SBML_DOTMSBML_DOT__peg_._319.
- UDP-N-acetylglucosamine + Phosphoenolpyruvate ⇌ Phosphate + UDP-N-acetylglucosamine enolpyruvate in the cytosol. Phosphoenolpyruvate:UDP-N-acetyl-D-glucosamine 1-carboxyvinyl-transferase (EC 2.5.1.7), encoded by 47770__SBML_DOTMSBML_DOT__peg_._1195.
- Acetyl-CoA + D-Glucosamine1-phosphate → CoA + H+ + N-Acetyl-D-glucosamine1-phosphate in the cytosol. Acetyl-CoA:D-glucosamine-1-phosphate N-acetyltransferase (EC 2.3.1.157), encoded by 47770__SBML_DOTMSBML_DOT__peg_._1185 and 47770__SBML_DOTMSBML_DOT__peg_._1185.
- UTP + N-Acetyl-D-glucosamine1-phosphate ⇌ PPi + UDP-N-acetylglucosamine in the cytosol. UTP:N-acetyl-alpha-D-glucosamine-1-phosphate uridylyltransferase (EC 2.7.7.23), encoded by 47770__SBML_DOTMSBML_DOT__peg_._1185 and 47770__SBML_DOTMSBML_DOT__peg_._1185.
- H2O + UDP-N-acetylglucosamine → UDP + N-Acetyl-D-mannosamine in the cytosol. UDP-N-acetyl-D-glucosamine 2-epimerase (EC 3.2.1.183, 5.1.3.14), encoded by 47770__SBML_DOTMSBML_DOT__peg_._1419.
- UDP-N-acetylglucosamine ⇌ UDP-N-acetyl-D-galactosamine in the cytosol. UDP-N-acetyl-D-glucosamine 4-epimerase (EC 5.1.3.2, 5.1.3.7), encoded by 47770__SBML_DOTMSBML_DOT__peg_._1009.
- UDP-N-acetylglucosamine ⇌ UDP-N-acetyl-D-mannosamine in the cytosol. UDP-N-acetyl-D-glucosamine 2-epimerase (EC 5.1.3.14), encoded by 47770__SBML_DOTMSBML_DOT__peg_._1419.
- ATP + D-Galacturonate ⇌ ADP + H+ + D-Galacturonate 1-phosphate in the cytosol. ATP:D-galacturonate 1-phosphotransferase (EC 2.7.1.44), encoded by 47770__SBML_DOTMSBML_DOT__peg_._1381.

Genes: 47770__SBML_DOTMSBML_DOT__peg_._1419, 47770__SBML_DOTMSBML_DOT__peg_._1009, 47770__SBML_DOTMSBML_DOT__peg_._231, 47770__SBML_DOTMSBML_DOT__peg_._1933, 47770__SBML_DOTMSBML_DOT__peg_._319, 47770__SBML_DOTMSBML_DOT__peg_._1195, 47770__SBML_DOTMSBML_DOT__peg_._1185, 47770__SBML_DOTMSBML_DOT__peg_._1381, 47770__SBML_DOTMSBML_DOT__peg_._326